MetaCyc:L-arginine biosynthesis II (acetyl cycle) in an organism or community that the file does not name
Subsystem of Model Exported from COBRA Toolbox (emilpaulitz/PCM), a genome-scale metabolic model of an organism or community that the file does not name. It holds 20 reactions and 13 genes.

- H2O, water + 2 Adenosine 5-triphosphate + Glutamine + Bicarbonate + 3.20594 prot_G00275 + 1.25706 prot_G00753 → 2 Adenosine 5-diphosphate + Orthophosphate + Glutamate + 2 H+, proton + Carbamoyl phosphate in the chloroplast. CBP synthase (EC 6.3.5.5), encoded by ATN13_1G36750 and ATN13_3G36840. Rhea 18633, 18634; KEGG R00575; MetaNetX MNXR96485.
- Adenosine 5-diphosphate + N-Acetyl-L-glutamate 5-phosphate + 0.04492 prot_G00677 → Adenosine 5-triphosphate + H+, proton + N-Acetyl-L-glutamate in the chloroplast. ATP:N-acetyl-L-glutamate 5-phosphotransferase (reversible) (EC 2.7.2.8), encoded by ATN13_3G52980. Rhea 14629, 14630; KEGG R02649; MetaNetX MNXR95256.
- Adenosine 5-triphosphate + Glutamate + Ammonia + 2.09131 prot_G01382 → Adenosine 5-diphosphate + Orthophosphate + Glutamine + H+, proton in the chloroplast. Gln synthetase (EC 6.3.1.2), encoded by ATN13_5G36140. Rhea 16169, 16170; KEGG R00253; MetaNetX MNXR100024.
- [FA0705] CoA 2:0 [Acetyl coenzyme A] + Glutamate + H+, proton + 23.9241 prot_Q84JF4 → N-Acetyl-L-glutamate + Coenzyme A in the chloroplast. acetyl-CoA:L-glutamate N-acetyltransferase (EC 2.3.1.1), encoded by At2g22910. Rhea 24292, 24293; KEGG R00259; MetaNetX MNXR190531.
- N-Acetyl-L-glutamate + Coenzyme A + 23.9241 prot_Q84JF4 → [FA0705] CoA 2:0 [Acetyl coenzyme A] + Glutamate + H+, proton in the chloroplast. acetyl-CoA:L-glutamate N-acetyltransferase (reversible) (EC 2.3.1.1), encoded by At2g22910. Rhea 24292, 24293; KEGG R00259; MetaNetX MNXR190531.
- [FA0705] CoA 2:0 [Acetyl coenzyme A] + Glutamate + H+, proton + 17.3483 prot_Q9ZUR7 → N-Acetyl-L-glutamate + Coenzyme A in the chloroplast. acetyl-CoA:L-glutamate N-acetyltransferase (EC 2.3.1.1), encoded by At2g37500. Rhea 24292, 24293; KEGG R00259; MetaNetX MNXR190531.
- N-Acetyl-L-glutamate + Coenzyme A + 17.3483 prot_Q9ZUR7 → [FA0705] CoA 2:0 [Acetyl coenzyme A] + Glutamate + H+, proton in the chloroplast. acetyl-CoA:L-glutamate N-acetyltransferase (reversible) (EC 2.3.1.1), encoded by At2g37500. Rhea 24292, 24293; KEGG R00259; MetaNetX MNXR190531.
- [FA0705] CoA 2:0 [Acetyl coenzyme A] + Glutamate + H+, proton + 24.0011 prot_B5X4Z4 → N-Acetyl-L-glutamate + Coenzyme A in the chloroplast. acetyl-CoA:L-glutamate N-acetyltransferase (EC 2.3.1.1), encoded by At4g37670. Rhea 24292, 24293; KEGG R00259; MetaNetX MNXR190531.
- N-Acetyl-L-glutamate + Coenzyme A + 24.0011 prot_B5X4Z4 → [FA0705] CoA 2:0 [Acetyl coenzyme A] + Glutamate + H+, proton in the chloroplast. acetyl-CoA:L-glutamate N-acetyltransferase (reversible) (EC 2.3.1.1), encoded by At4g37670. Rhea 24292, 24293; KEGG R00259; MetaNetX MNXR190531.
- Glutamate + H+, proton + N-Acetylornithine + 0.225797 prot_G00454 → L-Ornithine + N-Acetyl-L-glutamate in the chloroplast. N2-Acetyl-L-ornithine:L-glutamate N-acetyltransferase (EC 2.3.1.35), encoded by ATN13_2G36480. Rhea 15349, 15350; KEGG R02282; MetaNetX MNXR102221.
- L-Ornithine + Carbamoyl phosphate + 0.0126741 prot_G00278 → Orthophosphate + L-Citrulline in the chloroplast. Carbamoyl-phosphate:L-ornithine carbamoyltransferase (EC 2.1.3.3), encoded by ATN13_1G67720. Rhea 19513, 19514; KEGG R01398; MetaNetX MNXR102137.
- Orthophosphate + L-Citrulline + 0.105617 prot_G00278 → L-Ornithine + Carbamoyl phosphate in the chloroplast. Carbamoyl-phosphate:L-ornithine carbamoyltransferase (reversible) (EC 2.1.3.3), encoded by ATN13_1G67720. Rhea 19513, 19514; KEGG R01398; MetaNetX MNXR102137.
- Adenosine 5-triphosphate + Aspartate + L-Citrulline + 0.723877 prot_G01023 → Adenosine 5-monophosphate + Diphosphate, Pyrophosphate + N-(L-Arginino)succinate in the chloroplast. L-Citrulline:L-aspartate ligase (AMP-forming) (EC 6.3.4.5), encoded by ATN13_4G31850. Rhea 10932, 10933; KEGG R01954; MetaNetX MNXR138060.
- N-(L-Arginino)succinate + 0.00456598 prot_G01394 → L-Arginine + 2 H+, proton + Fumarate in the chloroplast. 2-(Nomega-L-arginino)succinate arginine-lyase (fumarate-forming) (EC 4.3.2.1), encoded by ATN13_5G19190. Rhea 24020, 24021; KEGG R01086; MetaNetX MNXR138059.
- L-Arginine + 2 H+, proton + Fumarate + 0.00456598 prot_G01394 → N-(L-Arginino)succinate in the chloroplast. 2-(Nomega-L-arginino)succinate arginine-lyase (fumarate-forming) (reversible) (EC 4.3.2.1), encoded by ATN13_5G19190. Rhea 24020, 24021; KEGG R01086; MetaNetX MNXR138059.
- alpha-Ketoglutarate, 2-Oxoglutarate + H+, proton + N-Acetylornithine + 7.27222 prot_G00306 → Glutamate + N-Acetyl-L-glutamate 5-semialdehyde in the chloroplast. N2-Acetyl-L-ornithine:2-oxoglutarate aminotransferase (EC 2.6.1.11), encoded by ATN13_1G72780. Rhea 18049, 18050; KEGG R02283; MetaNetX MNXR95388.
- Glutamate + N-Acetyl-L-glutamate 5-semialdehyde + 7.27222 prot_G00306 → alpha-Ketoglutarate, 2-Oxoglutarate + H+, proton + N-Acetylornithine in the chloroplast. N2-Acetyl-L-ornithine:2-oxoglutarate aminotransferase (reversible) (EC 2.6.1.11), encoded by ATN13_1G72780. Rhea 18049, 18050; KEGG R02283; MetaNetX MNXR95388.
- Adenosine 5-triphosphate + H+, proton + N-Acetyl-L-glutamate + 0.04492 prot_G00677 → Adenosine 5-diphosphate + N-Acetyl-L-glutamate 5-phosphate in the chloroplast. ATP:N-acetyl-L-glutamate 5-phosphotransferase (EC 2.7.2.8), encoded by ATN13_3G52980. Rhea 14629, 14630; KEGG R02649; MetaNetX MNXR95256.
- Nicotinamide adenine dinucleotide phosphate - reduced + N-Acetyl-L-glutamate 5-phosphate + 6.92964 prot_G00641 → Nicotinamide adenine dinucleotide phosphate + Orthophosphate + H+, proton + N-Acetyl-L-glutamate 5-semialdehyde in the chloroplast. N-acetyl-L-glutamate-5-semialdehyde:NADP+ 5-oxidoreductase (phosphrylating) (reversible) (EC 1.2.1.38), encoded by ATN13_2G19860. Rhea 21588, 21589; KEGG R03443; MetaNetX MNXR95530.
- Nicotinamide adenine dinucleotide phosphate + Orthophosphate + H+, proton + N-Acetyl-L-glutamate 5-semialdehyde + 6.92964 prot_G00641 → Nicotinamide adenine dinucleotide phosphate - reduced + N-Acetyl-L-glutamate 5-phosphate in the chloroplast. N-acetyl-L-glutamate-5-semialdehyde:NADP+ 5-oxidoreductase (phosphrylating) (EC 1.2.1.38), encoded by ATN13_2G19860. Rhea 21588, 21589; KEGG R03443; MetaNetX MNXR95530.

Genes: ATN13_1G36750, ATN13_3G36840, ATN13_5G36140, At2g22910, At2g37500, At4g37670, ATN13_5G19190, ATN13_1G67720, ATN13_4G31850, ATN13_2G36480, ATN13_1G72780, ATN13_3G52980, ATN13_2G19860